Exchange/demand reaction in Escherichia coli KTE235
Subsystem of AGORA2 Escherichia coli KTE235, a genome-scale metabolic model of Escherichia coli KTE235, version 2.01. It holds 581 reactions and 114 genes.

- ATP + H2O -> ADP + H+ + phosphate in the cytosol. Demand for ATP, Cytosolic, no gene assigned. MetaNetX MNXR892.
- -> DNA replication in the cytosol. DNA replication, encoded by A195_RS06540 and A195_RS10090 and (WP_000918827.1 or A195_RS09865 or WP_000155904.1) and unknown gene and (WP_000072065.1 or A195_RS06550) and A195_RS02055 and A195_RS13955 and unknown gene and A195_RS23420 and (WP_000290833.1 or A195_RS04760 or A195_RS24280) and A195_RS05410 and unknown gene and (WP_000059111.1 or A195_RS06535) and A195_RS05995 and unknown gene and A195_RS20955 and unknown gene and (WP_001281251.1 or A195_RS14755) and (WP_001309471.1 or A195_RS19520) and A195_RS10025 and A195_RS00475 and unknown genes.
- -> Protein biosynthesis in the cytosol. Protein biosynthesis, encoded by A195_RS12510 and A195_RS05165 and A195_RS08715 and A195_RS08745 and A195_RS08740 and A195_RS08425 and A195_RS08720 and A195_RS02815 and A195_RS17485 and A195_RS08685 and A195_RS16675 and A195_RS21880 and A195_RS06930 and A195_RS09375 and A195_RS08695 and A195_RS04075 and A195_RS08645 and A195_RS21010 and A195_RS02035 and A195_RS08700 and A195_RS09275 and A195_RS13990 and A195_RS08680 and A195_RS08705 and A195_RS08710 and A195_RS09270 and A195_RS06935 and A195_RS08660 and A195_RS08675 and A195_RS08650 and A195_RS17475 and (A195_RS01330 or A195_RS08755) and A195_RS09080 and A195_RS09870 and A195_RS04085 and A195_RS07335 and A195_RS08725 and A195_RS17465 and A195_RS08665 and A195_RS08655 and A195_RS02130 and A195_RS08760 and A195_RS08615 and A195_RS08735 and unknown gene and A195_RS08770 and A195_RS08730 and A195_RS17470 and A195_RS08765 and A195_RS08670 and A195_RS08690 and (A195_RS04430 or A195_RS11100) and A195_RS09075 and A195_RS17870 and unknown gene and A195_RS08780 and A195_RS12525 and A195_RS04070 and A195_RS05160 and A195_RS13195 and (WP_000004443.1 or A195_RS08815) and A195_RS05170 and A195_RS15345 and A195_RS03815 and A195_RS00190 and A195_RS21705 and (A195_RS05405 or A195_RS01325) and A195_RS17480 and A195_RS23410 and A195_RS06530 and A195_RS16725 and A195_RS08610 and unknown gene and A195_RS07330 and A195_RS12120 and unknown gene and A195_RS02825.
- -> RNA transcription in the cytosol. RNA transcription, encoded by A195_RS12520 and A195_RS08775 and A195_RS14290 and A195_RS09915 and (WP_001031055.1 or A195_RS09355) and (A195_RS06525 or WP_000239730.1) and A195_RS05155 and (WP_000437375.1 or A195_RS09860) and unknown gene and A195_RS12930 and A195_RS05150 and unknown genes.
Boundary reactions, cytosol, leaves the system: 4-Hydroxy-benzyl alcohol; 5-deoxyribose; 5-Methylthio-D-ribose; S-Adenosyl-4-methylthio-2-oxobutanoate; glycolaldehyde; Hydroquinone; Sodium; Biotin; 5-Deoxyadenosine; glycine betaine; KDO(2)-lipid IV(A) with laurate; [ThiS protein].
Boundary reactions, cytosol, both ways: 4,5-dihydroxy-2,3-pentanedione; Produced biomass; 5,6-Dimethylbenzimidazole; Sulfur; Thiocarboxy-[ThiS protein].
Boundary reactions, extracellular space, both ways: 1,5-Diaminopentane; 1-hydroxy S-ibuprofen; 1-hydroxy S-ibuprofen-glucuronide; 1-OH-midazolam-glucuronide; 1-OH-midazolam; 2-Dehydro-3-deoxy-D-gluconate; 2-Demethylmenaquinone 8; 2-hydroxy-atorvastatin-acid / ortho-hydroxy-atorvastatin acid; 2-hydroxy-atorvastatin-acyl-glucuronide; 2-hydroxy-atorvastatin-lactone / ortho-hydroxy-atorvastatin lactone; 2-hydroxy-atorvastatin-lactone-glucuronide; 2-hydroxy-S-ibuprofen; 2-hydroxy S-ibuprofen-glucuronide; 2-Oxobutanoate; 2-Hydroxycarbamazepine; 2-Hydroxy Carbamazepine Glucuronide; 2-Hydroxymetronidazole; 2-Hydroxymetronidazole Glucuronide; (3,4-dihydroxyphenyl)acetate; L-dopa; 3-hydroxy S-ibuprofen; 3-hydroxy S-ibuprofen-glucuronide; 3-Hydroxyphenylacetate; 3-methoxy-acetaminophen; 3-Hydroxycarbamazepine; 3-Hydroxy Carbamazepine Glucuronide; 3-Hydroxydesloratadine; 3-Hydroxydesloratadine Glucuronide; 3-Hydroxy N-Desethylamiodarone (3-Hydroxy_MDEA) (M8); 3-Hydroxy N-Desethylamiodarone Glucuronide (3-Hydroxy_MDEA_Glc) (M15); 3-Hydroxymorphinan; 3-Hydroxymorphinan O-Glucuronide; 4-Aminobutanoate; 4-Aminobenzoate; 4-Dehydroxytempol; 4-Dehydroxytempol 1-O-Glucuronide; 4-OH-midazolam-glucuronide; 4-Hydroxydiclofenac; 4-Hydroxydiclofenac Glucuronide; 4-Hydroxybenzyl Ketoprofen; 4-Hydroxybenzyl Ketoprofen Glucuronide; 4-Hydroxy Levamisole (M1); 4-Hydroxy Levamisole Glucuronide; 4-Hydroxymethamphetamine; 4-Hydroxymethamphetamine Glucuronide; 4-Hydroxypropanolol; 4-Hydroxypropranolol Glucuronide; 4-Hydroxytriazolam; 4-Hydroxy Triazolam Glucuronide; 4-Hydroxyvoriconazole; 4-Hydroxyvoriconazole Glucuronide; 4-OH-midazolam; 5-Aminosalicylic Acid (Mesalamine); 5-Fluorouracil; 5-Methyltetrahydrofolate; 5-Hydroxy-Sulfapyridine; 5-Hydroxy-Sulfapyridine-O-Glucuronide; 5-hydroxy-fluvastatin; 5-hydroxy-fluvastatin-glucuronide; 6-beta-OH-gliclazide; 6-beta-OH-gliclazide-glucuronide; 6-hydroxy-fluvastatin; 6-hydroxy-fluvastatin-glucuronide; 7-Aminoclonazepam; 7-beta-OH-gliclazide; 7-beta-OH-gliclazide-glucuronide; 7-Dehydrochenodeoxycholate; 3alpha,12alpha-Dihydroxy-7-oxo-5beta-cholanate; 7-hydroxy-Efavirenz; 7-hydroxy-Efavirenz Glucuronide; 8,14-Dihydroxyefavirenz; 8,14-Dihydroxyefavirenz Glucuronide; 8-hydroxy-Efavirenz; 8-hydroxy-Efavirenz Glucuronide; chenodeoxycholate; L-cysteate(1-); N-Hydroxylated Phenacetin; N-Hydroxylated Phenacetin Glucuronide; R-6-Hydroxywarfarin; R-6-Hydroxywarfarin Glucuronate; R-7-Hydroxywarfarin; R-7-Hydroxy Warfarin Glucuronate; R-8-Hydroxywarfarin; R-8-Hydroxywarfarin Glucuronate; S-4-Hydroxywarfarin; S-4-Hydroxywarfarin Glucuronate; S-6-Hydroxywarfarin; S-6-Hydroxywarfarin Glucuronate; Acetate; N-Acetyl-5-Aminosalicylic Acid; Acetyl 4-Aminobenzoylglycine; Acetyl 4-Aminobenzoylglycine Glucuronide; Acetoacetate; Acetaldehyde; N-acetyl-D-glucosamine; N-Acetylisoniazid; acetaminophen/ paracetamol; Acetaminophen Glucuronide; Acetaminophen glucuronide; Adenosine; Adenosylcobalamin; 2-Oxoglutarate; D-alanine; L-alanine; L-alanyl-L-aspartate; L-alanyl-L-glutamine; L-alanyl-L-glutamate; L-alanylglycine; L-alanyl-L-histidine; L-alanyl-L-leucine; L-alanyl-L-threonine; Allantoin; 4-Hydroxyalprazolam; 4-Hydroxyalprazolam Glucuronide; Alpha-Hydroxyalprazolam; Alpha-Hydroxyalprazolam Glucuronide; Desmethylalfentanil (AM14); Desmethylalfentanil Glucuronide (AM14 Glucuronide); AM1c (cyclosporine); AM1c-glucuronide (cyclosporine); N-(4-Hydroxyphenyl)Propanamide (AM5); N-(4-Hydroxyphenyl)Propanamide Glucuronide (AM5 Glucuronide); Desmethylnoralfentanil (AM6); Desmethylnoralfentanil Glucuronide (AM6 Glucuronide); Amiodarone; Carboxylamiodarone (M12); Carboxylamiodarone Glucuronide (M19); Amiodarone Glucuronide (M16); 4-Aminobenzoylglycine; 4-Aminobenzoylglycine Glucuronide; Oxidation Product Of M3 M6; Amantadine M6 Glucuronide; 7-Amino Nitrozepam; L-arabinose; Arbutin; L-arginine; L-asparagine; arsenite; arsenate; L-aspartate; atorvastatin-acid; atorvastatin-acyl-glucuronide / G2; atorvastatin-ether-glucuronide -G1; atorvastatin-lactone; atorvastatin-lactone-ether-glucuronide / G3; (Bis-(P-Hydroxyphenyl)-Pyridyl-2-Methane; Bis-(P-Hydroxy-Phenyl)-Pyridyl-2-Methane Glucuronide; BILR 355; BILR M10; BILR M12.
Boundary reactions, extracellular space, both ways: BILR M14; BILR M15; BILR M16; BILR M7; Bosentan; Bosentan Glucuronide; Biotin; Butyrate; butanesulfonate; benzoate; Benzoic Acid Glucuronide; Benzamide; calcium(2+); S-carboxy ibuprofen; S-carboxy ibuprofen glucuronide; Cob(I)alamin; Cob(II)alamin; Carbamazepine; Carbamazepine Glucuronide; Cadmium; CD6168; CD6168 Glucuronide; L-cysteinylglycine; Chloramphenicol; Chloramphenicol 3-Glucuronide; Choline; Cholate; Citrate; Chloride; Celecoxib; Carboxycelecoxib; Carboxycelecoxib Glucuronide; Celecoxib Glucuronide; Clopidogrel Carboxylic Acid; Clopidogrel Acyl-Beta-D-Glucuronide; Carbon dioxide; Co2+; L-Carnitine; cerivastatin-M1; cerivastatin-M23; cytosine; crotonobetaine; Cu2+; cerivastatin-M1-glucuronide; cerivastatin-M23-glucuronide; Cyanate; Cytidine; Clonazepam; Deaminated Amiodarone (M5); Deaminated Amiodarone Glucuronide (M14); 2-deoxyadenosine; Diclofenac; Diclofenac Acyl Glucuronide; deoxycholic acid; Deoxycytidine; Di-N-Desethylamiodarone (DDEA); Di-N-Desethylamiodarone Glucuronide Conjugate (DDEA_Glc); Desmethylastemizole; Desmethylastemozole Glucuronide; Gemcitabine; 2,2-Difluorodeoxyuridine; glycochenodeoxycholate; Deoxyguanosine; 5,6-Dihydro-5-fluorouracil; 2,3-dihydroxicinnamic acid; 3-(2,3-Dihydroxyphenyl)propanoate; Digoxin; Digoxin 16-Glucuronide; Deoxyinosine; Deleobuvir; Deleobuvir Glucuronide; Dimethylamine; Dimethyl sulfide; Dimethyl sulfoxide; 5-O-Desmethyl Donepezil; 6-O-Desmethyldonepezil; Donepezil Metabolite M11; Donepezil Metabolite M12; Donepezil Metabolite M13; Donepezil Metabolite M14; Donepezil Metabolite M9; Etravarine Dihydroxylated (M4, M5, M6); Etravarine Dihydroxylated Glucuronide; Dihydroxyvoriconazole; Dihydroxyvoriconazole Glucuronide; Dopamine; 2-deoxy-D-ribose; Deoxyuridine; Dextrorphan; Dextrorphan O-Glucuronide; Efavirenz; Efavirenz Glucuronide; Eltrombopag; Eltrombopag Glucuronide (M2); Eltrombopag M3 (Glucuronide Conjugate); Eltrombopag M4 (Glucuronide Conjugate); Estradiol c; 17beta-estradiol 3-glucosiduronic acid; Estriol c; 16-Glucuronide-estriol; Estrone cytosol; estrone 3-glucosiduronic acid; Ethanolamine; ethanesulfonate; Ethanol; Ezetimibe; Ezetimibe Glucuronide; formaldehyde; 5-Fluorocytosine; Fe2+; Fe3+; Ferrichrome; Folate; Formate; D-Fructose; D-Fructuronate; L-Fucose 1-phosphate; Fumarate; fluvastatin; fluvstatin-glucuronide; des-isopropyl-dihydro-fluvastatin-tetranor; des-isopropyl-dihydro-fluvastatin-tetranor-glucuronide; D-Glucose 6-phosphate; D-Galactose; D-Galactarate; D-Galactonate; galactitol; D-Galacturonate; D-Glucosamine; gamma-butyrobetaine; glycocholate; glucuronide-conjugate of 3-methoxy-acetaminophen; D-glucose; D-gluconate; D-glucarate(2-); D-glucuronate; L-glutamine; Galantamine; Galantamine Glucuronide; L-glutamate; Glycine; Glycyl-L-asparagine; Glycyl-L-aspartate; glycine betaine; Glycerol; Glycerol 3-phosphate; Gly-Cys; Glycyl-L-glutamine; Glycyl-L-glutamate; Glycylleucine.
Boundary reactions, extracellular space, both ways: Glycyl-L-methionine; Glycylphenylalanine; Glycylproline; Glycyl-L-tyrosine; Gemfibrozil; Gemfibrozil 1-O-Beta-Glucuronide; Gemfibrozil M1 (4-Ring Hydroxylated Metabolite); Gemfibrozil M2 (Benzyl Alcohol Metabolite); Gemfibrozil M3 (Benzoic Acid Metabolite); M3 Glucuronide; M2 Glucuronide; M1 Glucuronide; Guanosine; glucuronide-thiomethyl-acetaminophen conjugate; proton; Hydrogen; Water; Hexadecanoate (n-C16:0); hexanesulfonate; Hg2+; L-histidine; Hesperetin; Hesperetin 3,7-Diglucuronide; Hesperetin 3-O-Glucuronide (Aglycone Of Hesperidin); Hesperetin 3-O-Sulfate; Hesperetin 3-O-Glucuronide 7-Sulfate; Hesperetin 7-O-Glucuronide (Aglycone Of Hesperidin); Hesperetin 7-O-Sulfate; Hesperetin 7-O-Glucuronide 3-Sulfate; Hypoxanthine; ibuprofen-S; ibuprofen acyl glucuronide; L-Idonate; L-isoleucine; Indomethacin; Indomethacin Glucuronide; indole-3-acetate; Indole; Inosine; Indinavir; Indanyl Glucuronide M1; Isethionic acid; Isoniazid; Isosorbide 5-Mononitrate; Isosorbide 5-Mononitrate 2-Beta-D-Glucuronide; potassium; Ketoprofen (2-(3-Benzoylphenyl)Propionic Acid); Ketoprofen Glucuronide; D-lactate; L-lactate; Lactulose; Lactose; L-leucine; Losartan-E3174/ losartan-M6; Losartan; Losartan-N1-glucuronide; Losartan-M4 (glucuronide derivative); Losartan-N2-glucuronide / Losartan-M7; L-lysine; L-malate; Maltose; Maltohexaose; maltotriose; D-Mannose; D-Mannose 6-phosphate; mannotriose (beta-1,4); Midazolam; Midazolam Glucuronide; Midazolam-Glucuronide; Melibiose; methanol; D-Methionine; L-methionine; L-methionyl-L-alanine; L-methionine-R-sulfoxide; L-Methionine Sulfoxide; magnesium; Misonidazole; Misonidazole Glucuronide; Mn2+; D-Mannitol; 3-(n-Morpholino)Propanesulfonic Acid; Menaquinone 7; Menaquinone 8; Morphine; Morphine 3-Glucuronide; Morphine 6-Glucuronide; methanesulfonate; Metronidazole; Metronidazole Beta-D-Glucuronide; Sodium; Nicotinate; Nicotinamide; Nitrosochloramphenicol; Ammonium; NMN; Nitrite; Nitrate; Nisoldipine (M5); Nisoldipine (M5) Glucuronide; Norverapamil; Norverapamil Glucuronide; Nitrazepam, Benzalin, Neozepam; O2; octadecanoate (n-C18:0); O-Desmethylepigalantamine; O-Desmethylepigalantamine Glucuronide; O-Desmethylgalantamine; O-Desmethylgalantamine Glucuronide; Etravarine Monohydroxylated (M1, M2, M3); Etravarine Monohydroxylated Glucuronide (M7); P-Hydroxyphenobarbital; Phenobarbital O-Glucuronide; Ornithine; oxalate(2-); phenylacetate; Lead; p-Cresol; L-phenylalanine; Protoheme; p-hydroxyphenylpropionic acid; 3-(3-Hydroxyphenyl)Propionate Glucuronide; Phenacetin Glucuronide; hydrogenphosphate; Pimelate; (R)-Pantothenate; Propionate; Diphosphate; Phenylpropanoate; L-proline; Probenecid; Probenecid Acyl Beta-D-Glucuronide; Prontosil; Prontosil Glucuronide; Propranolol; Propranolol Glucuronide; Paroxetine Mi; Paroxetine Mii; Paroxetine Mii Glucuronide; Paroxetine Mi Glucuronide; Putrescine; pitavastatin; pitavastatin-glucuronide; pravastatin; pravastatin glucuronide; Pyridoxamine; Pyridoxal; Pyridoxine; R406; Lactam N-Glucuronide Of R406.
Boundary reactions, extracellular space, both ways: R529; Glucuronide R529; R788 (Fostamatinib); Regorafenib; regorafenib-N-ß-glucuronide; Repaglinide; Repaglinide Acyl-Beta-D-Glucuronide; D-ribose; Riboflavin; L-Rhamnose; SKF 104557 (N-Despropyl Ropinirole); SKF 104557 Carbamyl Glucuronide; SKF 96990; SKF 96990 Glucuronide; Hydroxy Ropinirole; SKF 89124 Glucuronide; rosuvastatin; rosuvastatin-glucuronide; Salicin; Sb-611855 (Intermediate Of M3); Sb_Y (Intermediate Of M4); D-glucitol; SCH 488128; SCH 57871; SCH 57871 Glucuronide; selenate; selenite; D-serine; L-serine; Nw 1689 (N-Dealkylated Safinamide); Nw 1689 Acyl Glucuronide; Sulfathiazole; Sulfathiazole Glucuronide; Siroheme; simvastatin-acyl-glucuronide; 2-Sulfamoylacetylphenol; 2-Sulfamoylacetylphenol Glucuronide; simvastatin dihydroxy acid form; SN-38; SN38 glucuronide; sulfate; Spermidine; Sulfinpyrazone; Sulfinpyrazone Glucuronide; Sulfinpyrazone Sulfone; Sulfinpyrazone Sulfone Glucuronide; Sitagliptin; Sitagliptin M3 (Ether Glucuronide Conjugate Of A Hydroxylated Derivative); Sitagliptin M4 (N-Carbomyl Glucuronide Conjugate); Succinate; Sucrose; sulfoacetate; D-Tagaturonate; N-(2-Methyl-3-Chlorophenyl)-Anthranilic Acid; Taurine; taurocholate; taurochenodeoxycholate; Taurodeoxycholic acid; Troglitazone; Troglitazone Glucuronide; 5,6,7,8-Tetrahydrofolate; Thiamin; L-threonine; thiomethyl-sulphoxide-conjugate-acetaminophen; Thymidine; Tolfenamic Acid; Tolfenamic Acid 1A; Tolfenamic Acid 1B; Tolfenamic Acid 1X; Tolfenamic Acid 2; Tolfenamic Acid 2A; Tolfenamic Acid 3; Tolfenamic Acid 4; N-(2-Hydroxymethyl-3-Chlorophenyl)-Anthranilic Acid; N-(2-Hydroxymethyl-3-Chloro-4-Hydroxyphenyl)-Anthranilic Acid; N-(2-Formyl-3-Chlorophenyl) Anthranilic Acid; N-(2-Methyl-3- Chloro-4-Hydroxyphenyl)-Anthranilic Acid; Tolfenamic Acid M4A; N-(2-Methyl-3-Chloro-5-Hydroxyphenyl)-Anthranilic Acid; Tolfenamic Acid M5A; Tolfenamic Acid M5B; N-(2-Carboxy-3-Chlorophenyl)-Anthranilic Acid; N-(2-Methyl-3-Chloro-4-Metoxyphenyl)-Anthranilic Acid; Telmisartan; Telmisartan Glucuronide; trimethylamine; thiomethyl-conjugate-acetaminophen; Trimethylamine N-oxide; Tolcapone; Tolcapone N-Acetyl Amino Metabolite; Tolcapone N-Acetyl Amino Glucuronide; Tolcapone Amine Derivative; Tolcapone Amine Glucuronide; Tolcapone 3-Beta-D-Glucuronide; Tempol 1-O-Glucuronide And 4-O-Glucoside; Tempol 4-O-Glucoside; Tempol 4-O-Glucuronide; Tempol Hydroxylamine; Trehalose; L-tryptophan; thiomethyl-sulphoxide-acetaminophen-glucuronide; thiosulfate(2-); tetradecanoate (n-C14:0); L-tyrosine; uracil; Uridine; L-valine; Xanthine; aldehydo-D-xylose; Zinc.